One subsystem of AGORA2 Bacillus altitudinis S 1, a genome-scale metabolic model of Bacillus altitudinis S 1, version 2.01: 22 reactions and 16 genes.

1. Carbamoyl-Phosphate Synthase (Glutamine-Hydrolysing), EC 6.3.5.5
   2 ATP + L-glutamine + H2O + Bicarbonate => 2 ADP + Carbamoyl phosphate + L-glutamate + 2 H+ + phosphate  (cytosol)
   Genes: 1076692.3.400_1.peg or 1076692.3.401_4.peg or 1076692.3.968_4.peg or 1076692.3.969_1.peg

2. aspartate carbamoyltransferase, EC 2.1.3.2
   L-aspartate + Carbamoyl phosphate => N-Carbamoyl-L-aspartate + H+ + phosphate  (cytosol)
   Genes: 1076692.3.966_5.peg

3. Dihydroorotase, EC 3.5.2.3
   (S)-dihydroorotate + H2O <=> N-Carbamoyl-L-aspartate + H+  (cytosol)
   Genes: 1076692.3.967_6.peg

4. CTP Synthase (Glutamine), EC 6.3.4.2
   ATP + L-glutamine + H2O + UTP => ADP + CTP + L-glutamate + 2 H+ + phosphate  (cytosol)
   Genes: 1076692.3.759_19.peg

5. Fumarate dependent DHORD, EC 1.3.98.1
   (S)-dihydroorotate + Fumarate => Orotate + Succinate  (cytosol)
   Genes: 1076692.3.971_9.peg

6. Orotidine-5-phosphate pyrophosphate phosphoribosyltransferase, EC 2.4.2.10
   Orotate + 5-Phospho-alpha-D-ribose 1-diphosphate => Orotidine 5-phosphate + Diphosphate  (cytosol)
   Genes: 1076692.3.973_13.peg

7. Orotidine-5-Phosphate Decarboxylase, EC 4.1.1.23
   H+ + Orotidine 5-phosphate => CO2 + UMP  (cytosol)
   Genes: 1076692.3.972_14.peg

8. Uridine Kinase (ATP:Uridine), EC 2.7.1.213, 2.7.1.48
   ATP + Uridine => ADP + H+ + UMP  (cytosol)
   Genes: Bacillus_altitudinis_S_1__.RAST.CDS.35

9. cytidine kinase (dCTP:Cytidine), EC 2.7.1.48
   Cytidine + dCTP => CMP + dCDP + H+  (cytosol)
   Genes: Bacillus_altitudinis_S_1__.RAST.CDS.35

10. cytidine kinase (dUTP:Cytidine), EC 2.7.1.48
   Cytidine + dUTP => CMP + dUDP + H+  (cytosol)
   Genes: Bacillus_altitudinis_S_1__.RAST.CDS.35

11. cytidine kinase (dATP:Cytidine), EC 2.7.1.48
   Cytidine + dATP => CMP + dADP + H+  (cytosol)
   Genes: Bacillus_altitudinis_S_1__.RAST.CDS.35

12. cytidine kinase (dGTP:Cytidine), EC 2.7.1.48
   Cytidine + dGTP => CMP + dGDP + H+  (cytosol)
   Genes: Bacillus_altitudinis_S_1__.RAST.CDS.35

13. cytidine kinase (dTTP:Cytidine), EC 2.7.1.48
   Cytidine + dTTP => CMP + dTDP + H+  (cytosol)
   Genes: Bacillus_altitudinis_S_1__.RAST.CDS.35

14. uridine kinase (GTP:Uridine), EC 2.7.1.48
   GTP + Uridine => GDP + H+ + UMP  (cytosol)
   Genes: Bacillus_altitudinis_S_1__.RAST.CDS.35

15. uridine kinase (ITP:Uridine), EC 2.7.1.48
   ITP(3-) + Uridine => H+ + IDP(3-) + UMP  (cytosol)
   Genes: Bacillus_altitudinis_S_1__.RAST.CDS.35

16. uridine kinase (UTP:Uridine), EC 2.7.1.48
   Uridine + UTP => H+ + UDP + UMP  (cytosol)
   Genes: Bacillus_altitudinis_S_1__.RAST.CDS.35

17. uridine kinase (dCTP:Uridine), EC 2.7.1.48
   dCTP + Uridine => dCDP + H+ + UMP  (cytosol)
   Genes: Bacillus_altitudinis_S_1__.RAST.CDS.35

18. uridine kinase (dUTP:Uridine), EC 2.7.1.48
   dUTP + Uridine => dUDP + H+ + UMP  (cytosol)
   Genes: Bacillus_altitudinis_S_1__.RAST.CDS.35

19. uridine kinase (dATP:Uridine), EC 2.7.1.48
   dATP + Uridine => dADP + H+ + UMP  (cytosol)
   Genes: Bacillus_altitudinis_S_1__.RAST.CDS.35

20. uridine kinase (dGTP:Uridine), EC 2.7.1.48
   dGTP + Uridine => dGDP + H+ + UMP  (cytosol)
   Genes: Bacillus_altitudinis_S_1__.RAST.CDS.35

21. uridine kinase (dTTP:Uridine), EC 2.7.1.48
   dTTP + Uridine => dTDP + H+ + UMP  (cytosol)
   Genes: Bacillus_altitudinis_S_1__.RAST.CDS.35

22. yUMP synthetase, EC 4.2.1.70
   alpha-D-Ribose 5-phosphate + uracil <=> H2O + Pseudouridine 5-phosphate  (cytosol)
   Genes: (Bacillus_altitudinis_S_1__.RAST.CDS.3799 and Bacillus_altitudinis_S_1__.RAST.CDS.2028) or unknown genes and Bacillus_altitudinis_S_1__.RAST.CDS.985 and unknown gene and Bacillus_altitudinis_S_1__.RAST.CDS.2371 and Bacillus_altitudinis_S_1__.RAST.CDS.279)

Subsystem: Pyrimidine synthesis